One subsystem of 1196171.3 (emmamglass/PATHGENN), a genome-scale metabolic model of Listeria monocytogenes serotype 4b str. 02-1103: 10 reactions and 12 genes.
The model file names no subsystems; reactions are grouped by the subsystem or pathway that their identifiers have in BiGG, VMH, KEGG or MetaCyc, so a group may be only a fragment of its pathway.
Identifiers like lmf:LMOf2365_1382 are KEGG genes, often of other species, which seem to stand in for this genome's matching genes.

reaction | equation | compartment | EC | gene rule | PMID
1-Deoxy-D-Xylulose-5-Phosphate Synthase | Pyruvate + H+ + Glyceraldehyde3-phosphate -> 1-deoxy-D-xylulose5-phosphate + CO2 | cytosol | 2.2.1.7 | lmf:LMOf2365_1382 | -
Hydroxymethylpyrimidine Kinase (Phosphorylating) | Toxopyrimidine + ATP <-> ADP + H+ + 4-Amino-5-phosphomethyl-2-methylpyrimidine | cytosol | 2.7.1.49 | lmf:LMOf2365_0335 | -
Hydroxymethylpyrimidine Phosphokinase | 4-Amino-5-phosphomethyl-2-methylpyrimidine + ATP <-> 4-Amino-2-methyl-5-diphosphomethylpyrimidine + ADP | cytosol | 2.7.4.7 | lmf:LMOf2365_0335 | -
Tmp-Ppase | 4-Methyl-5--2-phosphoethyl-thiazole + H+ + 4-Amino-2-methyl-5-diphosphomethylpyrimidine <-> Thiamine phosphate + PPi | cytosol | 2.5.1.3 | lmf:LMOf2365_0336 | -
Rxnqt-4191.D | H2O + Thiamine phosphate -> Thiamin + Phosphate + H+ | cytosol | 3.1.3.-, 3.1.3.100, 3.1.3.2 | psuu:Psuf_007680 or lmf:LMOf2365_1349 or llm:llmg_1854 or lmf:LMOf2365_1847 or ach:Achl_0061 | -
Thiamine Pyrophosphokinase | ATP + Thiamin <-> AMP + TPP + H+ | cytosol | 2.7.6.2 | lmf:LMOf2365_1845 | -
Thiamin Diphosphate Phosphohydrolase | H2O + TPP <-> Phosphate + H+ + Thiamine phosphate | cytosol | 3.6.1.15 | psuu:Psuf_007680 or lmf:LMOf2365_1349 or lmf:LMOf2365_1847 or ach:Achl_0061 | -
ATP:thiamine phosphotransferase | ADP + Thiamine phosphate -> ATP + Thiamin | cytosol | 2.7.1.89 | psky:A6B44_06485 | -
Hydroxyethylthiazole Kinase | 4-Methyl-5--2-hydroxyethyl-thiazole + ATP <-> ADP + H+ + 4-Methyl-5--2-phosphoethyl-thiazole | cytosol | 2.7.1.50 | lmc:Lm4b_00335 | -
Thiamin Hydrolase | Toxopyrimidine + 4-Methyl-5--2-hydroxyethyl-thiazole -> H2O + Thiamin | cytosol | 3.5.99.2 | lmf:LMOf2365_0333 | -

Subsystem: Thiamine metabolism